Beta-alanine metabolism in Homo sapiens
Subsystem of model_modified (SysBioChalmers/EnzymeConstrained_humanModels), a genome-scale metabolic model of Homo sapiens. It holds 10 reactions and 11 genes.

1. HMR_4078, EC 1.5.3.17
   H2O + O2 + spermine -> 3-amino-propanal + H2O2 + spermidine  (cytosol)
   Genes: SMOX

2. Aldehyde Dehydrogenase (NAD+) (HMR_4079), EC 1.2.1.3
   3-amino-propanal + H2O + NADP+ -> beta-alanine + 2 H+ + NADPH  (cytosol)
   Genes: ALDH3A2 or ALDH2 or ALDH1B1 or ALDH9A1 or ALDH7A1

3. HMR_4425, EC 6.3.2.11
   ATP + beta-alanine + histidine -> AMP + carnosine + H+ + PPi  (cytosol)
   Genes: CARNS1
   Evidence: PMID 448355, 487087

4. HMR_4427, EC 3.4.13.3, 3.4.13.20
   carnosine + H2O -> beta-alanine + histidine  (cytosol)
   Genes: CNDP2
   Evidence: PMID 2334521, 4026801

5. HMR_7993, EC 1.2.1.3
   3-amino-propanal + H2O + NAD+ -> beta-alanine + 2 H+ + NADH  (cytosol)
   Genes: ALDH3A2 or ALDH2 or ALDH1B1 or ALDH9A1 or ALDH7A1

6. HMR_4174, EC 4.1.1.11, 4.1.1.15
   aspartate + H+ -> beta-alanine + CO2  (cytosol)
   Genes: GAD1
   Evidence: PMID 10411630, 12887686, 1516767, 2878977, 6387051, 6707648

7. HMR_4330, EC 2.6.1.55, 2.6.1.19
   3-oxopropanoate + glutamate <-> AKG + beta-alanine  (mitochondria)
   Genes: ABAT
   Evidence: PMID 10447691, 23842, 3113494, 3132542, 4154214, 4719123, 7851425

8. HMR_4689
   4-aminobutanal + H2O + NAD+ -> 4-aminobutyrate + 2 H+ + NADH  (cytosol)
   Genes: ALDH9A1

9. HMR_7992, EC 1.4.3.6, 1.4.3.21, 1.4.3.22
   1,3-diaminopropane + H2O + O2 -> 3-amino-propanal + H+ + H2O2 + NH3  (cytosol)
   Genes: AOC2

10. 1, 3-Diaminopropane:Oxygen Oxidoreductase (Deaminating) (13DAMPPOX), EC 1.4.3.6
   1,3-diaminopropane + H2O + O2 -> 3-amino-propanal + H2O2 + NH4+  (cytosol)
   Genes: AOC2
   Evidence: PMID 15035803, 8920635, 9653080